Inositol phosphate metabolism in Halobacillus halophilus DSM 2266
Subsystem of KBase model GCF_000284515.1, a genome-scale metabolic model of Halobacillus halophilus DSM 2266. It holds 3 reactions and 2 genes.
The model file names no subsystems; reactions are grouped by the subsystem or pathway that their identifiers have in BiGG, VMH, KEGG or MetaCyc, so a group may be only a fragment of its pathway.

reaction | equation | compartment | EC | gene rule | PMID
rxn00881_c0: 1D-myo-Inositol 1-phosphate phosphohydrolase | H2O + Inositol 1-phosphate => Phosphate + L-Inositol | cytosol | 3.1.3.25 | HBHAL_RS08960 | -
rxn00882_c0: 1D-myo-Inositol 4-phosphate phosphohydrolase | H2O + Inositol 4-phosphate => Phosphate + L-Inositol | cytosol | 3.1.3.25 | HBHAL_RS08960 | -
rxn02007_c0: 2,4,6/3,5-Pentahydroxycyclohexanone hydro-lyase | 2-Inosose => H2O + DKDI | cytosol | 4.2.1.44 | HBHAL_RS17275 | -